seleno-amino acid detoxification and volatilization III in an organism or community that the file does not name
Subsystem of 378_genome (pavan-kumar-s/community_modelling), a genome-scale metabolic model of an organism or community that the file does not name. It holds 4 reactions and 3 genes.

- H2O + L-Methionine => NH3 + MTTL + 2-Oxobutyrate in the cytosol. L-methionine methanethiol-lyase (deaminating;2-oxobutanoate-forming) (EC 4.4.1.11), encoded by NODE_2_184841_186058 or NODE_3_247856_249106.
- H2O + Selenomethionine <=> NH3 + 2-Oxobutyrate + Methaneselenol in the cytosol. Selenomethionine methanethiol-lyase (deaminating) (EC 4.4.1.11), encoded by NODE_2_184841_186058 or NODE_3_247832_249103.
- L-Methionine <=> MTTL + 2-Aminobut-2-enoate in the cytosol. L-methionine methanethiol-lyase (EC 4.4.1.11), encoded by NODE_2_184841_186058 or NODE_3_247856_249106.
- H2O + 2-Aminobut-2-enoate => NH3 + 2-Oxobutyrate in the cytosol. 2-Aminobut-2-enoate aminohydrolase (spontaneous) (EC 4.4.1.2), encoded by NODE_2_184841_186058 or NODE_3_247832_249103.

Genes: NODE_2_184841_186058, NODE_3_247856_249106, NODE_3_247832_249103